KBase model GCF_000832905.1, a genome-scale metabolic model of Heyndrickxia coagulans DSM 1 = ATCC 7050: subsystems with one or two reactions
The model file names no subsystems; reactions are grouped by the subsystem or pathway that their identifiers have in BiGG, VMH, KEGG or MetaCyc, so a group may be only a fragment of its pathway.

Benzoate degradation
1. (S)-3-Hydroxybutanoyl-CoA:NADP+ oxidoreductase, EC 1.1.1.157
   NADP + (S)-3-Hydroxybutyryl-CoA <=> NADPH + H+ + Acetoacetyl-CoA  (cytosol)
   Genes: BF29_RS15075
2. 4-oxalocrotonate tautomerase, EC 5.3.2.-, 5.3.2.6
   2-Hydroxymuconate => 4-Oxalocrotonate  (cytosol)
   Genes: BF29_RS10295

S-adenosyl-L-methionine cycle I
1. S-ribosylhomocysteine lyase, EC 4.4.1.21
   S-Ribosylhomocysteine => Homocysteine + 4-5-dihydroxy-2-3-pentanedione  (cytosol)
   Genes: BF29_RS07795

glycerol-3-phosphate to cytochrome bo oxidase electron transfer
1. sn-glycerol 3-phosphate:ubiquinone-8 oxidoreductase, EC 1.1.5.3, 1.1.99.5
   Glycerol-3-phosphate + Ubiquinone-8 => Glycerone-phosphate + Ubiquinol-8  (cytosol)
   Genes: BF29_RS13635
2. anaerobic glycerol-3-phosphate dehydrogenase, EC 1.1.5.3, 1.1.99.5
   Glycerol-3-phosphate + 2-Demethylmenaquinone 8 => Glycerone-phosphate + 2-Demethylmenaquinol 8  (cytosol)
   Genes: BF29_RS13635

superpathway of (Kdo)2-lipid A biosynthesis
1. D-arabinose-5-phosphate aldose-ketose-isomerase, EC 5.3.1.13
   D-Arabinose5-phosphate <=> D-Ribulose5-phosphate  (cytosol)
   Genes: BF29_RS14590

(aminomethyl)phosphonate degradation
1. diphosphate phosphohydrolase, EC 3.6.1.1
   H2O + PPi => 2 Phosphate + H+  (cytosol)
   Genes: ppaX [BF29_RS15810] or BF29_RS07015

Methionine Metabolism
1. L-Serine hydro-lyase (adding homocysteine), EC 4.2.1.22
   L-Serine + Homocysteine <=> H2O + Cystathionine  (cytosol)
   Genes: BF29_RS07790

Lipopolysaccharide biosynthesis
1. phosphoenolpyruvate:D-arabinose-5-phosphate C-(1-carboxyvinyl)transferase (phosphate-hydrolysing, 2-carboxy-2-oxoethyl-forming), EC 2.5.1.55, 4.1.2.16
   H2O + Phosphoenolpyruvate + D-Arabinose5-phosphate => Phosphate + 3-Deoxy-D-manno-octulosonate8-phosphate  (cytosol)
   Genes: kdsA [BF29_RS14585]

Cysteine Metabolism
1. O3-acetyl-L-serine:thiosulfate 2-amino-2-carboxyethyltransferase (reducing, L-cysteine-forming), EC 2.5.1.47, 2.5.1.49
   H2S2O3 + O-Acetyl-L-serine + trdrd => Acetate + H+ + Sulfite + L-Cysteine + trdox  (cytosol)
   Genes: cysK [BF29_RS11370]

Taurine and hypotaurine metabolism
1. ATP:acetate phosphotransferase, EC 2.7.2.1, 2.7.2.15
   ATP + Acetate <=> ADP + Acetylphosphate  (cytosol)
   Genes: BF29_RS05290 and BF29_RS16635
2. acetyl-CoA:phosphate acetyltransferase, EC 2.3.1.8
   Phosphate + Acetyl-CoA <=> CoA + Acetylphosphate  (cytosol)
   Genes: pta [BF29_RS10325]

Amino acids and related molecules
1. D-O-Phosphoserine phosphohydrolase, EC 3.1.3.3
   H2O + D-O-Phosphoserine => Phosphate + D-Serine  (cytosol)
   Genes: BF29_RS09710

Inositol phosphate metabolism
1. 1D-myo-Inositol 1-phosphate phosphohydrolase, EC 3.1.3.25
   H2O + Inositol 1-phosphate => Phosphate + L-Inositol  (cytosol)
   Genes: BF29_RS00080
2. 1D-myo-Inositol 4-phosphate phosphohydrolase, EC 3.1.3.25
   H2O + Inositol 4-phosphate => Phosphate + L-Inositol  (cytosol)
   Genes: BF29_RS00080

Purine and Pyrimidine Biosynthesis
1. dihydroorotic acid (menaquinone-8), EC 1.3.3.1
   S-Dihydroorotate + Menaquinone 8 => Orotate + Menaquinol 8  (cytosol)
   Genes: BF29_RS00435 and BF29_RS00440

poly(ribitol phosphate) wall teichoic acid biosynthesis I (B. subtilis)
1. UDP-N-acetyl-D-mannosamine:N-acetyl-beta-D-glucosaminyldiphosphoundecaprenol beta-1,4-N-acetylmannosaminyltransferase, EC 2.4.1.187
   UDP-N-acetyl-D-mannosamine + Undecaprenyl diphospho N-acetyl-glucosamine <=> UDP + N-Acetyl-beta-D-mannosaminyl-1,4-N-acetyl-D- glucosaminyldiphosphoundecaprenol  (cytosol)
   Genes: BF29_RS14630

Cyanoamino acid metabolism
1. (5-Glutamyl)-peptide:amino-acid 5-glutamyltransferase, EC 2.3.2.2
   L-Glutamate + L-3-Cyanoalanine <=> H2O + gamma-Glutamyl-beta-cyanoalanine  (cytosol)
   Genes: BF29_RS15535

glycerol degradation I
1. glycerol transport in/out via diffusion reversible
   Glycerol [cytosol] <=> Glycerol [extracellular space]
   Genes: BF29_RS13625

Butirosin and neomycin biosynthesis
1. FMNH2:NAD+ oxidoreductase, EC 1.5.1.-, 1.5.1.29, 1.5.1.39
   NADH + FMN + 2 H+ => NAD + FMNH2  (cytosol)
   Genes: BF29_RS15045 and BF29_RS07065 and ssuE [BF29_RS08620]

Teichoic acid biosynthesis
1. trans-hexaprenyltranstransferase, EC 2.5.1.-, 2.5.1.30
   Isopentenyldiphosphate + all-trans-Hexaprenyl diphosphate => PPi + H+ + all-trans-Heptaprenyl diphosphate  (cytosol)
   Genes: BF29_RS03075 and hepT [BF29_RS03065]

superpathway of phospholipid biosynthesis I (bacteria)
1. acyl-CoA:sn-glycerol-3-phosphate 1-O-acyltransferase, EC 2.3.1.15
   Glycerol-3-phosphate + strcoa => CoA + 1-octadecanoyl-sn-glycerol 3-phosphate  (cytosol)
   Genes: plsY [BF29_RS01905] and BF29_RS13030 and plsX [BF29_RS00655]

Peptidoglycan Metabolism
1. Undecaprenyl-diphospho-N-acetylmuramoyl-(N-acetylglucosamine)-, EC 6.3.1.2
   ATP + NH3 + Undecaprenyl-diphospho-N-acetylmuramoyl-(N-acetylglucosamine)-L-alanyl-D-glutamyl-L-lysyl-D-alanyl-D-alanine => ADP + Phosphate + H+ + Undecaprenyl-diphospho-N-acetylmuramoyl-(N-acetylglucosamine)-L-alanyl-D-glutaminyl-L-lysyl-D-alanyl-D-alanine  (cytosol)
   Genes: glnA [BF29_RS02790]

Aminobenzoate degradation
1. Acylamide aminohydrolase, EC 3.5.1.4
   H2O + Benzamide => NH3 + Benzoate  (cytosol)
   Genes: BF29_RS08170
2. 4-Nitrophenyl phosphate phosphohydrolase, EC 3.1.3.1, 3.1.3.2, 3.1.3.41
   H2O + 4-Nitrophenyl phosphate => Phosphate + PNP  (cytosol)
   Genes: BF29_RS10440

Synthesis and degradation of ketone bodies
1. acetyl-CoA:acetoacetyl-CoA C-acetyltransferase (thioester-hydrolysing, carboxymethyl-forming), EC 2.3.3.10, 4.1.3.5
   H2O + Acetyl-CoA + Acetoacetyl-CoA => CoA + H+ + HMG-CoA  (cytosol)
   Genes: BF29_RS12900

Lipoic acid metabolism
1. ATP:lipoate adenylyltransferase, EC 2.7.7.63
   ATP + Lipoate <=> PPi + Lipoyl-AMP  (cytosol)
   Genes: BF29_RS16130

superoxide radicals degradation
1. Superoxide:superoxide oxidoreductase, EC 1.15.1.1
   2 H+ + 2 O2- => O2 + H2O2  (cytosol)
   Genes: sodA [BF29_RS03805]

superpathway of chorismate metabolism
1. GTP 7,8-8,9-dihydrolase, EC 3.5.4.16
   H2O + GTP => Formate + H+ + 7,8-Dihydroneopterin 3'-triphosphate  (cytosol)
   Genes: folE [BF29_RS01760]
2. 1,4-dihydroxy-2-naphthoate octaprenyltransferase, EC 2.5.1.74
   1-4-Dihydroxy-2-naphthoate + Farnesylfarnesylgeraniol => CO2 + PPi + 2-Demethylmenaquinol 8  (cytosol)

TCA cycle VII (acetate-producers)
1. FAD-dependent malate dehydrogenase, EC 1.1.5.4, 1.1.99.16
   L-Malate + Ubiquinone-8 => Oxaloacetate + Ubiquinol-8  (cytosol)
   Genes: BF29_RS10805

Streptomycin biosynthesis
1. 1D-myo-Inositol 3-phosphate phosphohydrolase, EC 3.1.3.25
   H2O + Inositol 3-phosphate => Phosphate + L-Inositol  (cytosol)
   Genes: BF29_RS00080
2. ATP:D-glucose 6-phosphotransferase, EC 2.7.1.1, 2.7.1.2
   ATP + D-Glucose <=> ADP + H+ + D-glucose-6-phosphate  (cytosol)
   Genes: BF29_RS03770

rubber biosynthesis
1. Farnesyl diphosphate:Isopentenyl diphosphate farnesyl cistransferase, EC 2.5.1.-
   Isopentenyldiphosphate + Farnesyldiphosphate => PPi + H+ + trans,trans,cis-Geranylgeranyl diphosphate  (cytosol)
   Genes: BF29_RS00995

Alanine and Aspartate Metabolism
1. D-Amino acid dehydrogenase, EC 1.4.99.1
   H2O + FAD + H+ + D-Alanine <=> NH3 + Pyruvate + FADH2  (cytosol)
   Genes: BF29_RS08785

Butanoate metabolism
1. rxn02527, EC 1.1.1.-
   NADH + H+ + Butanal <=> NAD + n-Butanol  (cytosol)
   Genes: BF29_RS13540
2. Acetoacetate:CoA ligase (AMP-forming), EC 6.2.1.16
   ATP + CoA + Acetoacetate => PPi + AMP + H+ + Acetoacetyl-CoA  (cytosol)
   Genes: BF29_RS16600 or (BF29_RS01845 and BF29_RS16135 and BF29_RS04980 and BF29_RS02220)

glycerol degradation V
1. Phosphoenolpyruvate:glycerone phosphotransferase, EC 2.7.1.121
   Phosphoenolpyruvate + Glycerone <=> Pyruvate + Glycerone-phosphate  (cytosol)
   Genes: dhaM [BF29_RS08100] or dhaM [BF29_RS08100] or dhaL [BF29_RS08105] or dhaK [BF29_RS08110]

heterolactic fermentation
1. rxn11040, EC 1.1.1.343, 1.1.1.44
   NAD + 6-Phospho-D-gluconate <=> NADH + CO2 + D-Ribulose5-phosphate  (cytosol)
   Genes: gndA [BF29_RS02520] and gnd [BF29_RS12975]

ATP biosynthesis
1. F(1)-ATPase, EC 3.6.3.14, 7.1.2.2
   ADP [cytosol] + Phosphate [cytosol] + 4 H+ [extracellular space] <=> H2O [cytosol] + ATP [cytosol] + 3 H+ [cytosol]
   Genes: atpD [BF29_RS09985] and BF29_RS10000 and atpG [BF29_RS09990] and atpA [BF29_RS09995] and BF29_RS09980 and BF29_RS10020

Carbohydrates and related molecules
1. 6-phospho-beta-glucosidase
   H2O + Salicin-6P => D-glucose-6-phosphate + Saligenin  (cytosol)
   Genes: BF29_RS14570

adenosylcobalamin biosynthesis II (aerobic)
1. S-adenosyl-L-methionine:uroporphyrinogen-III C-methyltransferase, EC 2.1.1.107
   S-Adenosyl-L-methionine + UroporphyrinogenIII <=> S-Adenosyl-homocysteine + H+ + Precorrin 1  (cytosol)
   Genes: cobA [BF29_RS13230]
2. S-adenosyl-L-methionine:precorrin-1 C-methyltransferase, EC 2.1.1.107
   S-Adenosyl-L-methionine + Precorrin 1 <=> S-Adenosyl-homocysteine + Precorrin 2  (cytosol)
   Genes: cobA [BF29_RS13230]

superpathway of methylglyoxal degradation
1. D-lactate dehydrogenase, EC 1.1.-.-, 1.1.2.4, 1.1.5.-
   D-Lactate + Ubiquinone-8 => Pyruvate + Ubiquinol-8  (cytosol)
   Genes: BF29_RS16720

aerobic respiration I (cytochrome c)
1. dihydronicotinamide adenine dinucleotide-coenzyme Q reductase, EC 1.6.5.2, 1.6.5.3, 1.6.5.9
   NADH + H+ + Ubiquinone-8 => NAD + Ubiquinol-8  (cytosol)
   Genes: BF29_RS02585 and BF29_RS06350 and BF29_RS04335
2. fumarate reductase complex (i.e. FRD, involved in anaerobic respiration, repressed in aerobic respiration), EC 1.3.5.1, 1.3.99.1
   Succinate + Ubiquinone-8 <=> Fumarate + Ubiquinol-8  (cytosol)
   Genes: sdhA [BF29_RS04925] or BF29_RS04930 or (sdhA [BF29_RS04925] and sdhB [BF29_RS04920])

acetoin degradation
1. acetyl-CoA:acetoin O-acetyltransferase, EC 2.3.1.190
   NAD + CoA + ACTN <=> NADH + Acetyl-CoA + H+ + Acetaldehyde  (cytosol)
   Genes: BF29_RS02165 and lpdA [BF29_RS02175] and BF29_RS02160 and BF29_RS02170

ophiobolin F biosynthesis
1. geranylgeranyl-diphosphate:isopentenyl-diphosphate transtransferase, EC 2.5.1.81
   Isopentenyldiphosphate + Geranylgeranyl diphosphate => PPi + H+ + pendp  (cytosol)
   Genes: hepT [BF29_RS03065] or BF29_RS03075

enterobacterial common antigen biosynthesis
1. UDP-N-acetyl-D-glucosamine:undecaprenyl-phosphate N-acetyl-D-glucosamine phosphotransferase, EC 2.7.8.33
   UDP-N-acetylglucosamine + Undecaprenylphosphate <=> UMP + Undecaprenyl diphospho N-acetyl-glucosamine  (cytosol)
   Genes: BF29_RS15340

Quinone Biosynthesis
1. PPTT, EC 2.5.1.-, 2.5.1.33
   Isopentenyldiphosphate + pendp => PPi + H+ + all-trans-Hexaprenyl diphosphate  (cytosol)
   Genes: hepT [BF29_RS03065] or BF29_RS03075

Selenocompound metabolism
1. ATP:selenide, water phosphotransferase, EC 2.7.9.3
   H2O + ATP + Selenide <=> Phosphate + AMP + 2 H+ + Selenophosphate  (cytosol)
   Genes: selD [BF29_RS02550]

pyruvate to cytochrome bo oxidase electron transfer
1. pyruvic (cytochrome b1) dehydrogenase, EC 1.2.2.2, 1.2.5.1
   H2O + Pyruvate + Ubiquinone-8 => CO2 + Acetate + Ubiquinol-8  (cytosol)
   Genes: poxB [BF29_RS10650]

long-chain fatty acid activation
1. acyl-coenzyme A ligase, EC 6.2.1.3
   ATP + CoA + ocdca => PPi + AMP + H+ + strcoa  (cytosol)
   Genes: BF29_RS01845 and BF29_RS16135 and BF29_RS04980 and BF29_RS02220
2. acyl-coenzyme A ligase, EC 6.2.1.3
   ATP + CoA + Myristic acid => PPi + AMP + H+ + Myristoyl-CoA  (cytosol)
   Genes: BF29_RS01845 and BF29_RS16135 and BF29_RS04980 and BF29_RS02220

Methionine and cysteine metabolism
1. O-Succinyl-L-homoserine succinate-lyase (adding cysteine), EC 2.5.1.48
   Succinate + H+ + Cystathionine <=> L-Cysteine + O-Succinyl-L-homoserine  (cytosol)
   Genes: BF29_RS14595

Valine, leucine, and isoleucine metabolism
1. 3-Hydroxy-2-methylpropanoate:NAD+ oxidoreductase, EC 1.1.1.31
   NAD + 3-Hydroxyisobutyrate <=> NADH + H+ + 3-Oxo-2-methylpropanoate  (cytosol)
   Genes: BF29_RS06535 and BF29_RS15075
2. 3-isopropylmalate dehydrogenase
   NAD + 2-Isopropylmalate => NADH + CO2 + 4MOP  (cytosol)

Carbon fixation pathways in prokaryotes
1. Succinate:(acceptor) oxidoreductase, EC 1.3.99.1
   Fumarate + FADH2 => FAD + Succinate + H+  (cytosol)
   Genes: sdhA [BF29_RS04925] and BF29_RS04930 and sdhB [BF29_RS04920]

superpathway of cytosolic glycolysis (plants), pyruvate dehydrogenase and TCA cycle
1. 2-Oxoglutarate dehydrogenase complex, EC 1.2.1.M9, 1.2.4.2, 1.8.1.4
   NAD + CoA + 2-Oxoglutarate <=> NADH + CO2 + Succinyl-CoA  (cytosol)
   Genes: BF29_RS01550 or odhB [BF29_RS01555]

Channel-type facilitator
1. potassium transport out via proton antiport, EC 2.A.37.-.-
   H+ [extracellular space] + K+ [cytosol] <=> H+ [cytosol] + K+ [extracellular space]
   Genes: BF29_RS01700 or BF29_RS01705

Styrene degradation
1. AMID5, EC 3.5.1.4
   H2O + Acrylamide => NH3 + Acrylate  (cytosol)
   Genes: BF29_RS08170

Nucleotide Metabolism
1. adenylate kinase (Inorganic triphosphate)
   AMP + Triphosphate <=> ADP + PPi  (cytosol)
   Genes: BF29_RS11860

superpathway of histidine, purine, and pyrimidine biosynthesis
1. (S)-dihydroorotate:quinone oxidoreductase, EC 1.3.3.1, 1.3.5.2
   S-Dihydroorotate + Ubiquinone-8 => Orotate + Ubiquinol-8  (cytosol)
   Genes: BF29_RS00435 and BF29_RS00440

Transport, Outer Membrane Porin
1. Potassium uptake, EC 1.A.1.-.-
   K+ [extracellular space] <=> K+ [cytosol]
   Genes: BF29_RS10995 and BF29_RS02185

Tryptophan metabolism
1. Indole-3-acetamide amidohydrolase, EC 3.5.1.4
   H2O + Indole-3-acetamide => NH3 + Indoleacetate  (cytosol)
   Genes: BF29_RS08170

sedoheptulose bisphosphate bypass
1. ATP:Sedoheptulose 7-phosphate 1-phosphotransferase, EC 2.7.1.11
   ATP + Sedoheptulose7-phosphate <=> ADP + H+ + Sedoheptulose 1,7-bisphosphate  (cytosol)
   Genes: pfkA [BF29_RS05215]

pentose phosphate pathway (oxidative branch) I
1. D-glucose-6-phosphate:NADP+ 1-oxidoreductase, EC 1.1.1.363, 1.1.1.49
   NADP + D-glucose-6-phosphate <=> NADPH + H+ + 6-phospho-D-glucono-1-5-lactone  (cytosol)
   Genes: zwf [BF29_RS03425]

Transport, periplasmatic
1. cellobiose transport via PEP:Pyr PTS
   Phosphoenolpyruvate [cytosol] + CELB [extracellular space] <=> Pyruvate [cytosol] + cellobiose 6-phoshate [cytosol]
   Genes: (BF29_RS14545 and celB [BF29_RS14565]) or BF29_RS14550

Fatty acid activation
1. fatty-acid--CoA ligase (octadecenoate)
   ATP + CoA + octadecenoate => PPi + AMP + Octadecenoyl-CoA  (cytosol)
   Genes: BF29_RS01845 and BF29_RS16135 and BF29_RS04980 and BF29_RS02220

Fatty acid synthesis
1. b-ketoacyl synthetase (n-C18:1)
   15 NADPH + Acetyl-CoA + 22 H+ + 8 Malonyl-CoA => 7 H2O + 15 NADP + 9 CoA + 8 CO2 + octadecenoate  (cytosol)

L-lysine biosynthesis I
1. L-Aspartate-4-semialdehyde hydro-lyase (adding pyruvate and cyclizing), EC 4.2.1.52
   Pyruvate + L-Aspartate4-semialdehyde => 2 H2O + H+ + Dihydrodipicolinate  (cytosol)